One subsystem of AGORA2 Clostridium indolis DSM 755, a genome-scale metabolic model of Clostridium indolis DSM 755, version 2.01: 23 reactions and 53 genes.

1. acetoin dehydrogenase, EC 1.1.1.5
   (R)-Acetoin + Nicotinamide adenine dinucleotide → Diacetyl + proton + Nicotinamide adenine dinucleotide - reduced  (cytosol)
   Genes: g.209340.CDS.1128

2. alcohol dehydrogenase (glycerol), EC 1.1.1.1
   D-Glyceraldehyde + proton + Nicotinamide adenine dinucleotide - reduced ⇌ Glycerol + Nicotinamide adenine dinucleotide  (cytosol)
   Genes: g.209340.CDS.5348 or g.209340.CDS.5053 or g.209340.CDS.2480 or g.209340.CDS.726 or g.209340.CDS.3725 or g.209340.CDS.3423 or g.209340.CDS.1417 or g.209340.CDS.2005 or g.209340.CDS.3314

3. alcohol dehydrogenase (butanol), EC 1.1.1.-
   butanol + Nicotinamide adenine dinucleotide ⇌ Butanal + proton + Nicotinamide adenine dinucleotide - reduced  (cytosol)
   Genes: (g.209340.CDS.4967 or g.209340.CDS.417 or g.209340.CDS.2840 or g.209340.CDS.1356) and unknown gene

4. Dihydroxyacetone phosphotransferase, EC 2.7.1.121
   glycerone + Phosphoenolpyruvate → Dihydroxyacetone phosphate + Pyruvate  (cytosol)
   Genes: (g.209340.CDS.5254 or g.209340.CDS.5100 or g.209340.CDS.786) or (g.209340.CDS.374 or g.209340.CDS.5250 or g.209340.CDS.5404)

5. Methylglyoxal Synthase, EC 4.2.3.3
   Dihydroxyacetone phosphate → methylglyoxal + hydrogenphosphate  (cytosol)
   Genes: g.209340.CDS.4217 or g.209340.CDS.2223

6. Lactoylglutathione Lyase, EC 4.4.1.5
   Reduced glutathione + methylglyoxal → (R)-S-lactoylglutathionate(1-)  (cytosol)
   Genes: g.209340.CDS.4594 or g.209340.CDS.893

7. Hydroxyacylglutathione Hydrolase, EC 3.1.2.6
   Water + (R)-S-lactoylglutathionate(1-) → Reduced glutathione + proton + D-lactate  (cytosol)
   Genes: g.209340.CDS.2201

8. D-Lactate dehydrogenase irreversible, EC 1.1.2.4, 1.1.2.5
   2 Ferricytochrome c + D-lactate → 2 Ferrocytochrome C + 2 proton + Pyruvate  (cytosol)
   Genes: g.209340.CDS.3100

9. D-Lactate Dehydrogenase, EC 1.1.1.28
   D-lactate + Nicotinamide adenine dinucleotide ⇌ proton + Nicotinamide adenine dinucleotide - reduced + Pyruvate  (cytosol)
   Genes: g.209340.CDS.3100 or g.209340.CDS.3100

10. pyruvate formate lyase, EC 2.3.1.54
   Coenzyme A + Pyruvate → Acetyl-CoA + Formate  (cytosol)
   Genes: (g.209340.CDS.5257 or g.209340.CDS.2243 or g.209340.CDS.1451 or g.209340.CDS.1710 or g.209340.CDS.899 or g.209340.CDS.4080) or (g.209340.CDS.5523 or g.209340.CDS.283 or g.209340.CDS.1933 or g.209340.CDS.1589)

11. acetaldehyde dehydrogenase (acetylating), EC 1.2.1.10
   Acetaldehyde + Coenzyme A + Nicotinamide adenine dinucleotide ⇌ Acetyl-CoA + proton + Nicotinamide adenine dinucleotide - reduced  (cytosol)
   Genes: g.209340.CDS.1417 or g.209340.CDS.726 or g.209340.CDS.3314

12. Acetyl-CoA:carbon-dioxide ligase (ADP-forming), EC 6.4.1.2
   Acetyl-CoA + Carboxybiotin-carboxyl-carrier protein → Holocarboxylase (biotin covalent bound to Lys residue of apoC) + Malonyl-CoA  (cytosol)
   Genes: (g.209340.CDS.1669 or g.209340.CDS.6037) and g.209340.CDS.6037

13. Pyruvate-flavodoxin oxidoreductase (EC 1.2.7.-), EC 1.2.7.1
   Acetyl-CoA + Carbon dioxide + Reduced ferredoxin ⇌ Coenzyme A + Oxidized ferredoxin + proton + Pyruvate  (cytosol)
   Genes: g.209340.CDS.5671

14. phosphotransacetylase, EC 2.3.1.8
   Acetyl-CoA + hydrogenphosphate ⇌ Acetyl phosphate + Coenzyme A  (cytosol)
   Genes: g.209340.CDS.5839 or g.209340.CDS.3738

15. acetate kinase, EC 2.7.2.1
   Acetate + ATP ⇌ Acetyl phosphate + ADP  (cytosol)
   Genes: g.209340.CDS.5187

16. acylphosphatase (2), EC 3.6.1.7
   Acetyl phosphate + Water → Acetate + proton + hydrogenphosphate  (cytosol)
   Genes: g.209340.CDS.5226 or g.209340.CDS.2438

17. Pyrophosphate:acetate phosphotransferase
   Acetate + Diphosphate → Acetyl phosphate + hydrogenphosphate  (cytosol)
   Genes: g.209340.CDS.93 or g.209340.CDS.4005 or g.209340.CDS.903

18. D-lactate dehydrogenase, EC 1.1.2.4
   D-lactate + Ubiquinone-8 → Pyruvate + Ubiquinol-8  (cytosol)
   Genes: g.209340.CDS.3100

19. S lactate acetaldehyde lyase formate forming
   L-lactate → Acetaldehyde + Formate  (cytosol)
   Genes: g.209340.CDS.2260 or g.209340.CDS.279 or g.209340.CDS.5679

20. Lactaldehyde reductase (glycolaldehyde)
   glycolaldehyde + proton + Nicotinamide adenine dinucleotide - reduced ⇌ 1,2-Ethanediol + Nicotinamide adenine dinucleotide  (cytosol)
   Genes: g.209340.CDS.4499

21. L-Lactate dehydrogenase, irreversible
   2 Ferricytochrome c + L-lactate → 2 Ferrocytochrome C + 2 proton + Pyruvate  (cytosol)
   Genes: g.209340.CDS.2744 or g.209340.CDS.5951

22. L-Lactate dehydrogenase (ubiquinone), EC 1.1.2.3
   L-lactate + Ubiquinone-8 → Pyruvate + Ubiquinol-8  (cytosol)
   Genes: g.209340.CDS.2744 or g.209340.CDS.5951

23. L-Lactate dehydrogenase (menaquinone), EC 1.1.2.3
   L-lactate + Menaquinone 8 → Menaquinol 8 + Pyruvate  (cytosol)
   Genes: g.209340.CDS.2744 or g.209340.CDS.5951

Subsystem: Pyruvate metabolism